iECO103_1326 (pascalaldo/bigg_models_data): tRNA charging
Organism: an organism or community that the file does not name
22 reactions and 23 genes.
The model file names no subsystems; reactions are grouped by the subsystem or pathway that their identifiers have in BiGG, VMH, KEGG or MetaCyc, so a group may be only a fragment of its pathway.

1. Alanyl-tRNA synthetase (ALATRS), EC 6.1.1.7
   L-Alanine + ATP + tRNA(Ala) => L-Alanyl-tRNA(Ala) + AMP + Diphosphate  (cytosol)
   Genes: ECO103_3232

2. Arginyl-tRNA synthetase (ARGTRS), EC 6.1.1.19
   L-Arginine + ATP + tRNA(Arg) => AMP + L-Arginyl-tRNA(Arg) + Diphosphate  (cytosol)
   Genes: ECO103_2138

3. Asparaginyl-tRNA synthetase (ASNTRS), EC 6.1.1.22
   L-Asparagine + ATP + tRNA(Asn) => AMP + L-Asparaginyl-tRNA(Asn) + Diphosphate  (cytosol)
   Genes: ECO103_0975

4. Aspartyl-tRNA synthetase (ASPTRS), EC 6.1.1.12, 6.1.1.23
   L-Aspartate + ATP + tRNA(Asp) => AMP + L-Aspartyl-tRNA(Asp) + Diphosphate  (cytosol)
   Genes: ECO103_2056

5. Cysteinyl-tRNA synthetase (CYSTRS), EC 6.1.1.15, 6.1.1.16
   ATP + L-Cysteine + tRNA(Cys) => AMP + L-Cysteinyl-tRNA(Cys) + Diphosphate  (cytosol)
   Genes: ECO103_0498

6. Glutaminyl-tRNA synthetase (GLNTRS), EC 6.1.1.18
   ATP + L-Glutamine + tRNA(Gln) => AMP + L-Glutaminyl-tRNA(Gln) + Diphosphate  (cytosol)
   Genes: ECO103_0676

7. Glycyl-tRNA synthetase (GLYTRS), EC 6.1.1.14
   ATP + Glycine + tRNA(Gly) => AMP + Glycyl-tRNA(Gly) + Diphosphate  (cytosol)
   Genes: ECO103_4676 and ECO103_4675

8. Histidyl-tRNA synthetase (HISTRS), EC 6.1.1.21
   ATP + L-Histidine + tRNA(His) => AMP + L-Histidyl-tRNA(His) + Diphosphate  (cytosol)
   Genes: ECO103_3031

9. Isoleucyl-tRNA synthetase (ILETRS), EC 6.1.1.5
   ATP + L-Isoleucine + tRNA(Ile) => AMP + L-Isoleucyl-tRNA(Ile) + Diphosphate  (cytosol)
   Genes: ECO103_0027

10. Leucyl-tRNA synthetase (LEUTRS), EC 6.1.1.4
   ATP + L-Leucine + tRNA(Leu) => AMP + L-Leucyl-tRNA(Leu) + Diphosphate  (cytosol)
   Genes: ECO103_0649

11. Lysyl-tRNA synthetase (LYSTRS), EC 6.1.1.6
   ATP + L-Lysine + tRNA(Lys) => AMP + L-Lysine-tRNA (Lys) + Diphosphate  (cytosol)
   Genes: ECO103_3465 or ECO103_3465

12. Methionyl-tRNA synthetase (METTRS), EC 6.1.1.10
   ATP + L-Methionine + tRNA(Met) => AMP + L-Methionyl-tRNA (Met) + Diphosphate  (cytosol)
   Genes: ECO103_2590

13. Methionyl-tRNA formyltransferase (FMETTRS), EC 2.1.2.9
   10-Formyltetrahydrofolate + L-Methionyl-tRNA (Met) => N-Formylmethionyl-tRNA + H+ + 5,6,7,8-Tetrahydrofolate  (cytosol)
   Genes: ECO103_4019

14. Phenylalanyl-tRNA synthetase (PHETRS), EC 6.1.1.20
   ATP + L-Phenylalanine + tRNA(Phe) => AMP + L-Phenylalanyl-tRNA(Phe) + Diphosphate  (cytosol)
   Genes: ECO103_1904 and ECO103_1905

15. Prolyl-tRNA synthetase (PROTRS), EC 6.1.1.15
   ATP + L-Proline + tRNA(Pro) => AMP + Diphosphate + L-Prolyl-tRNA(Pro)  (cytosol)
   Genes: ECO103_0194

16. Seryl-tRNA synthetase (SERTRS), EC 6.1.1.11
   ATP + L-Serine + tRNA(Ser) => AMP + Diphosphate + L-Seryl-tRNA(Ser)  (cytosol)
   Genes: ECO103_0936

17. Seryl-tRNA synthetase (selenocystein) (SERTRS2), EC 6.1.1.11
   ATP + L-Serine + tRNA(SeCys) => AMP + Diphosphate + L-Seryl-tRNA(Sec)  (cytosol)
   Genes: ECO103_0936

18. selenocysteine synthase (SELCYSS), EC 2.9.1.1
   Selenophosphate + L-Seryl-tRNA(Sec) => H+ + Phosphate + L-Selenocysteinyl-tRNA(Sec)  (cytosol)
   Genes: ECO103_4643

19. Threonyl-tRNA synthetase (THRTRS), EC 6.1.1.3
   ATP + L-Threonine + tRNA(Thr) => AMP + Diphosphate + L-Threonyl-tRNA(Thr)  (cytosol)
   Genes: ECO103_1910

20. Tryptophanyl-tRNA synthetase (TRPTRS), EC 6.1.1.2
   ATP + tRNA(Trp) + L-Tryptophan => AMP + Diphosphate + L-Tryptophanyl-tRNA(Trp)  (cytosol)
   Genes: ECO103_4102

21. tyrosyl-tRNA synthetase (TYRTRS), EC 6.1.1.1
   ATP + tRNA(Tyr) + L-Tyrosine => AMP + Diphosphate + L-Tyrosyl-tRNA(Tyr)  (cytosol)
   Genes: ECO103_1778

22. Valyl-tRNA synthetase (VALTRS), EC 6.1.1.9
   ATP + tRNA(Val) + L-Valine => AMP + Diphosphate + L-Valyl-tRNA(Val)  (cytosol)
   Genes: ECO103_5054